407148.6 (emmamglass/PATHGENN): Glucosinolate biosynthesis
Organism: Campylobacter jejuni subsp. jejuni 81116
6 reactions and 1 gene.
The model file names no subsystems; reactions are grouped by the subsystem or pathway that their identifiers have in BiGG, VMH, KEGG or MetaCyc, so a group may be only a fragment of its pathway.
Identifiers like cju:C8J_1623 are KEGG genes, often of other species, which seem to stand in for this genome's matching genes.

1. 2-(2'-methylthio)ethylmalate hydroxymutase (rxn13975_c), EC 5.4.4.-
   2-(2'-Methylthio)ethylmalate <-> 3-(2'-Methylthio)ethylmalate  (cytosol)
   Genes: cju:C8J_1623

2. 2-(3'-methylthio)heptylmalate hydroxymutase (rxn14156_c), EC 5.4.4.-
   2-(7'-Methylthio)heptylmalate <-> 3-(7'-Methylthio)heptylmalate  (cytosol)
   Genes: cju:C8J_1623

3. 2-(3'-methylthio)butylmalate hydroxymutase (rxn14059_c), EC 5.4.4.-
   2-(4'-Methylthio)butylmalate <-> 3-(4'-Methylthio)butylmalate  (cytosol)
   Genes: cju:C8J_1623

4. 2-(3'-methylthio)pentylmalate hydroxymutase (rxn14278_c), EC 5.4.4.-
   2-(5'-Methylthio)pentylmalate <-> 3-(5'-Methylthio)pentylmalate  (cytosol)
   Genes: cju:C8J_1623

5. 2-(3'-methylthio)hexylmalate hydroxymutase (rxn13995_c), EC 5.4.4.-
   2-(6'-Methylthio)hexylmalate <-> 3-(6'-Methylthio)hexylmalate  (cytosol)
   Genes: cju:C8J_1623

6. 2-(3'-methylthio)propylmalate hydroxymutase (rxn14248_c), EC 5.4.4.-
   2-(3'-Methylthio)propylmalate <-> 3-(3'-Methylthio)propylmalate  (cytosol)
   Genes: cju:C8J_1623